247156.8 (emmamglass/ProbioticsAndWomensHealth), a genome-scale metabolic model of Nocardia farcinica IFM 10152: subsystems with one or two reactions
The model file names no subsystems; reactions are grouped by the subsystem or pathway that their identifiers have in BiGG, VMH, KEGG or MetaCyc, so a group may be only a fragment of its pathway.
Gene identifiers with a prefix, such as amyy:YIM_39185, appear to be sequence matches in KEGG and can belong to other species.

Penicillin and cephalosporin biosynthesis
- L-Cysteine + L-Valine + L-2-Aminoadipate + H2O + 3 ATP => ACV + 3 PPi + 3 AMP + 6 H+ in the cytosol. N-(5-Amino-5-Carboxypentanoyl)-L-Cysteinyl-D-Valine Synthase (EC 6.3.2.26), encoded by amyy:YIM_39185 or sct:SCAT_5684 or aab:A4R43_03220 or psuu:Psuf_059700.
- Penam + H2O <=> 6-Aminopenicillanate + Carboxylic acid in the cytosol. Penicillin amidohydrolase (EC 3.5.1.11), encoded by psuu:Psuf_084930.

superpathway of seleno-compound metabolism
- Selenide + O-Acetyl-L-serine <=> Selenocysteine + Acetate in the cytosol. O3-Acetyl-L-serine acetate-lyase (adding hydrogen sulfide) (EC 2.5.1.47), encoded by pfla:Pflav_073950 or nfa:NFA_51510 or nfa:PNF1_580 or nfa:PNF1_240.

molybdenum cofactor biosynthesis
- Molybdopterin + ATP <=> 5'-O-{[({[(5aR,8R,9aR)-2-amino-4-oxo-6-sulfanyl-7-sulfido-3,5,5a,8,9a,10-hexahydro-4H-pyrano[3,2-g]pteridin-8-yl]methoxy}phosphinato)oxy]phosphinato}adenosine + PPi in the cytosol. ATP:molybdopterin adenylyltransferase (EC 2.7.7.75), encoded by ssm:Spirs_1630 or cfm:BJL90_13390 or mana:MAMMFC1_03367 or rpne:NCTC8284_03738.
- Molybdate + 5'-O-{[({[(5aR,8R,9aR)-2-amino-4-oxo-6-sulfanyl-7-sulfido-3,5,5a,8,9a,10-hexahydro-4H-pyrano[3,2-g]pteridin-8-yl]methoxy}phosphinato)oxy]phosphinato}adenosine + H+ <=> Mo-molybdopterin + H2O + AMP in the cytosol. Adenylyl-Molybdopterin:Molybdate Molybdate Transferase (Amp-Forming) (EC 2.10.1.1), encoded by nfa:NFA_43170 or iva:Isova_2221 or lxl:KDY119_02433 or nfa:NFA_45430 or nfa:NFA_49520 or aai:AARI_04680.

beta-alanine biosynthesis II
- ATP + CoA + Propionate => PPi + AMP + H+ + Propionyl-CoA in the cytosol. Propionate--Coa Ligase (EC 6.2.1.1, 6.2.1.17), encoded by nfa:NFA_41510 or mhd:Marky_1817 or tos:Theos_1269 or nfa:NFA_24050 or rch:RUM_09930 or lok:Loa_02491 or nfa:NFA_3550 or nfa:NFA_6660 or tth:TT_C0885 or nfa:NFA_17920.

pyruvate fermentation to acetate and lactate I
- Pyruvate + NAD + CoA <=> NADH + CO2 + Acetyl-CoA in the cytosol. Pyruvate Dehydrogenase (EC 1.2.1.-, 1.2.1.M10, 1.2.4.1), encoded by vmo:VMUT_1161 or ais:BUW96_19380 or hsn:DV733_05575 or nfa:NFA_52650 or amih:CO731_03383 or nfa:NFA_10220 or nfa:NFA_10210 or nen:NCHU2750_48310 or nfa:NFA_10230 or tbh:Tbon_11270 or nfr:ERS450000_02547.

base-degraded thiamine salvage
- NH3 + Toxopyrimidine => (4-amino-2-methylpyrimidin-5-yl)methanaminium + H2O + H+ in the cytosol. 4-amino-5-aminomethyl-2-methylpyrimidine aminohydrolase (EC 3.5.99.2), encoded by nfr:ERS450000_02659.

Ethylbenzene degradation
- Benzoyl acetyl-CoA + CoA <=> Benzoyl-CoA + Acetyl-CoA in the cytosol. R05506 (EC 2.3.1.-, 2.3.1.16), encoded by nfa:NFA_20950 or nfa:NFA_46060 or nfa:NFA_43320 or rhb:NY08_2146 or cef:CE0673 or nfa:NFA_55420 or nfa:NFA_35170.

Phosphonate and phosphinate metabolism
- Demethylphosphinothricin + Acetyl-CoA <=> CoA + H+ + N-Adpt in the cytosol. acetyl-CoA:demethylphosphinothricin N-acetyltransferase (EC 2.3.1.-, 2.3.1.183), encoded by mmw:Mmwyl1_0488.
- N-Adpt + 2 L-Alanine + H2O + 3 ATP <=> N-Acetyldemethylphosphinothricin tripeptide + 3 PPi + 3 AMP + 6 H+ in the cytosol. N-acetyldemethylphosphinothricin:L-alanine:L-alanine ligase(AMP-forming), encoded by ag:CAJ14037.

cyanate degradation
- H2CO3 + H+ <=> H2O + CO2 in the cytosol. Carbonic acid hydro-lyase (EC 4.2.1.1), encoded by dey:HYN24_00520 or nfa:NFA_4300 or nfa:PNF1_540 or nfa:NFA_37150.

D-Arginine and D-ornithine metabolism
- 2,4-Diaminopentanoate + H2O + NADP <=> 2-Amino-4-oxopentanoate + NADPH + NH3 + H+ in the cytosol. D-Threo-2,4-Diaminopentanoate:Nadp+ Oxidoreductase(Deaminating) (EC 1.4.1.12), encoded by nfa:NFA_24680 or nfa:NFA_27230 or nfa:NFA_25860 or sbh:SBI_01547 or nfa:NFA_12750 or mdu:MDUV_00200.
- H2O + NAD + 2,4-Diaminopentanoate <=> NADH + NH3 + H+ + 2-Amino-4-oxopentanoate in the cytosol. D-threo-2,4-diaminopentanoate:NAD+ oxidoreductase (deaminating) (EC 1.4.1.12), encoded by nfa:NFA_24680 or nfa:NFA_27230 or nfa:NFA_25860 or sbh:SBI_01547 or nfa:NFA_12750 or mdu:MDUV_00200.

sulfide oxidation III (persulfide dioxygenase)
- S-Sulfanylglutathione + H2O + O2 => GSH + H+ + Sulfite in the cytosol. S-sulfanylglutathione:oxygen oxidoreductase (EC 1.13.11.18), encoded by cbaa:SRAA_0536.

glycerol degradation V
- Glycerone + Phosphoenolpyruvate => Pyruvate + Glycerone-phosphate in the cytosol. Phosphoenolpyruvate:glycerone phosphotransferase (EC 2.7.1.121), encoded by csx:CSING_07950.

Aminoacyl-tRNA biosynthesis
- Glu-tRNA(Gln) + H2O + ATP + L-Glutamine <=> Gln-tRNA(Gln) + ADP + Phosphate + L-Glutamate + H+ in the cytosol. Glu-Trna(Gln):L-Glutamine Amido-Ligase(Adp-Forming) (EC 6.3.5.7), encoded by nfa:NFA_42580 or nfa:NFA_12060 or nfa:NFA_11700 or rsp:RSP_3369 or nfa:NFA_42590 or nfa:NFA_42380.
- Asn-tRNA(Asn) + ADP + Phosphate + L-Glutamate + 2 H+ <=> Asp-tRNA(Asn) + H2O + ATP + L-Glutamine in the cytosol. Asp-tRNA(Asn):L-glutamine amido-ligase (ADP-forming) (EC 6.3.5.6), encoded by nfa:NFA_42580 or nfa:NFA_12060 or nfa:NFA_11700 or rsp:RSP_3369 or nfa:NFA_42590 or nfa:NFA_42380.

methanol oxidation to carbon dioxide
- (1S,2R,3R,4S,5S,6R)-2,3,4,5,6-pentahydroxycyclohexyl 2-{[N-acetyl-S-(hydroxymethyl)-L-cysteinyl]amino}-2-deoxy-alpha-D-glucopyranoside + NAD <=> S-Formylmycothiol + NADH + H+ in the cytosol. S-(Hydroxymethyl)Mycothiol:Nad+ Oxidoreductase (EC 1.1.1.306), encoded by bfa:Bfae_21860 or nfa:NFA_12230.

L-lysine degradation VI
- 2-Oxoglutarate + L-Lysine <=> 2-Aminoadipate 6-semialdehyde + L-Glutamate in the cytosol. L-Lysine:2-oxoglutarate 6-aminotransferase (EC 2.6.1.36), encoded by nfa:NFA_9840.

Kdo transfer to lipid IVA III (Chlamydia)
- CMP-KDO + kdo2-lipid iva <=> Kdo3-lipid IVA + CMP + H+ in the cytosol. Cmp-3-Deoxy-D-Manno-Oct-2-Ulosonate:(Kdo)2-Lipid Iva 3-Deoxy-D-Manno-Oct-2-Ulosonate Transferase [(2->8) Glycosidic Bond-Forming] (EC 2.4.99.14), encoded by hor:Hore_18890 or hhl:Halha_2401.

unsaturated, even numbered fatty acid beta-oxidation
- 3-Hydroxybutanoyl-CoA <=> H2O + Crotonyl-CoA in the cytosol. Atech2 (EC 4.2.1.119, 4.2.1.17, 4.2.1.55), encoded by nfa:NFA_6740 or nfa:NFA_42890 or nfa:NFA_10390 or aym:YM304_42780 or nfa:NFA_33800 or nfr:ERS450000_03402 or nfa:NFA_53270 or mcht:MCHIJ_42380 or dex:HWD60_13890 or nfa:NFA_54440 or nfa:NFA_3830 or nfa:NFA_10410 or nfa:NFA_5280 or nfa:NFA_32360 or nfa:NFA_4820 or amq:AMETH_1832 or nfa:NFA_5100.

Bisphenol degradation
- 4'-Hydroxyacetophenone + NADPH + O2 => 4-Hydroxyphenylacetate + H2O + NADP in the cytosol. 4-Hydroxyacetophenone Monooxygenase (EC 1.14.13.84), encoded by fri:FraEuI1c_2106 or nfa:NFA_33700 or gom:D7316_04655.
- Resacetophenone + O2 => Formate + 2 H+ + 4-Hydroxybenzoate in the cytosol. 2,4'-dihydroxyacetophenone oxidoreductase (C-C-bond-cleaving) (EC 1.13.11.41), encoded by azo:azo0033.

rebeccamycin biosynthesis
- 1,11-dichloro-12-(beta-D-glucopyranosyl)-12,13-dihydro-5H-indolo[2,3-a]pyrrolo[3,4-c]carbazole-5,7(6H)-dione + H2O <=> Dichloroarcyriaflavin A + beta-D-Glucose in the cytosol. 4'-demethylrebeccamycin D-glucose-lyase (EC 4.3.3.5), encoded by ag:BAC10673.
- S-Adenosyl-L-methionine + 1,11-dichloro-12-(beta-D-glucopyranosyl)-12,13-dihydro-5H-indolo[2,3-a]pyrrolo[3,4-c]carbazole-5,7(6H)-dione <=> 1,11-dichloro-12-(4-O-methyl-beta-D-glucopyranosyl)-12,13-dihydro-5H-indolo[2,3-a]pyrrolo[3,4-c]carbazole-5,7(6H)-dione + S-Adenosyl-homocysteine + H+ in the cytosol. S-Adenosyl-L-Methionine:Demethylrebeccamycin-D-Glucose O-Methyltransferase (EC 2.1.1.164), encoded by ag:BAC10678.

superpathway of cytosolic glycolysis (plants), pyruvate dehydrogenase and TCA cycle
- NAD + CoA + 2-Oxoglutarate <=> NADH + CO2 + Succinyl-CoA in the cytosol. 2-Oxoglutarate dehydrogenase complex (EC 1.2.1.M9, 1.2.4.2, 1.8.1.4), encoded by hsn:DV733_05575 or nfa:NFA_52650 or amih:CO731_03383 or gob:Gobs_4170 or nfa:NFA_16900 or tbh:Tbon_11270.

acetyl-CoA fermentation to butanoate II
- 3-Hydroxybutanoyl-CoA + NADP <=> NADPH + H+ + Acetoacetyl-CoA in the cytosol. (S)-3-Hydroxybutanoyl-CoA:NADP+ oxidoreductase (EC 1.1.1.157, 1.1.1.36), encoded by nfa:NFA_38400 or nfa:NFA_52290 or nfa:NFA_21590 or nfa:NFA_20450.

D-Alanine metabolism
- L-Alanine <=> D-Alanine in the cytosol. ALAR (EC 5.1.1.1), encoded by nfa:NFA_8790 or rrs:RoseRS_2559 or cbq:AL705_02610.
- 2 D-Alanine + ATP => ADP + Phosphate + H+ + Ala-Ala in the cytosol. ALAALAr (EC 6.3.2.4), encoded by nfa:NFA_42050.

Biosynthesis of siderophore group nonribosomal peptides
- Isochorismate => SALC + Pyruvate in the cytosol. Isochorismate Pyruvate-Lyase (Salicylate-Forming) (EC 4.2.99.21), encoded by amr:AM1_2333 or nfa:NFA_6190.

Puromycin biosynthesis
- N6,N6,O-Trimethylpuromycin-5'-phosphate + Acetyl-CoA => N-Acetyl-N6,N6,O-tridemethylpuromycin-5'-phosphate + CoA + H+ in the cytosol. rxn03942 (EC 2.3.-.-), encoded by ag:AAA64928.

trehalose degradation I (low osmolarity)
- H2O + Trehalose 6-phosphate <=> beta-D-Glucose + beta-D-Glucose 6-phosphate in the cytosol. R06113 (EC 3.2.1.122, 3.2.1.93), encoded by elp:P12B_c3817.

Dioxin degradation
- NADH + O2 + 2 H+ + SALC => H2O + NAD + CO2 + Catechol in the cytosol. Salicylate Nadh Oxygen Oxidoreductase 1 Hydroxylating Decarboxylating (EC 1.14.13.1), encoded by gpo:GPOL_c49480 or bfw:B5J99_04370.

Polycyclic aromatic hydrocarbon degradation
- 1-Hydroxy-2-naphthoate + NADH + O2 + 2 H+ => 1,2-Naphthalenediol + H2O + NAD + CO2 in the cytosol. 1-Hydroxy-2-Naphthoate,Nadh:Oxygen Oxidoreductase (2-Hydroxylating, Decarboxylating) (EC 1.14.13.1, 1.14.13.135), encoded by gpo:GPOL_c49480 or bfw:B5J99_04370.

gallate degradation II
- Gallate + O2 => 2-Pyrone-4,6-dicarboxylate + H2O + H+ in the cytosol. Gallate:oxygen 3,4-oxidoreductase (decyclizing) (EC 1.13.11.3), encoded by rag:B739_1836.

N-Glycan biosynthesis
- GDP-mannose + Dolichyl phosphate + H+ <=> Dolichyl phosphate D-mannose + GDP in the cytosol. GDPmannose:dolichyl-phosphate O-beta-D-mannosyltransferase (EC 2.4.1.83), encoded by nph:NP_4658A or osp:Odosp_2481 or ttn:TTX_0697 or wwe:P147_WWE3C01G0083 or pyw:PYWP30_00685 or nfa:NFA_6160.
- UDP-glucose + H+ + Dolichyl phosphate <=> Dolichyl beta-D-glucosyl phosphate + UDP in the cytosol. Dolichyl-phosphate beta-glucosyltransferase (EC 2.4.1.117), encoded by mox:DAMO_0313.

4-hydroxyphenylacetate degradation
- 4-Hydroxy-2-ketopimelate <=> Pyruvate + 4-Oxobutanoate in the cytosol. 4-Hydroxy-2-Oxo-Heptandioate Succinate Semialdehyde-Lyase (Pyruvate-Forming) (EC 4.1.2.-, 4.1.2.52), encoded by nfa:NFA_27740.

Sphingolipid metabolism
- Ceramide + H2O <=> Sphingoid + Fatty acid in the cytosol. N-Acylsphingosine amidohydrolase (EC 3.5.1.23), encoded by nfa:NFA_6470 or nfr:ERS450000_03561.

Butirosin and neomycin biosynthesis
- NADPH + FMN + H+ <=> NADP + FMNH2 in the cytosol. FMN reductase (EC 1.5.1.-, 1.5.1.29, 1.5.1.38), encoded by ava:Ava_2443 or pste:PSTEL_02295 or nfa:NFA_54320 or nfa:NFA_23490.
- NAD + FMNH2 <=> NADH + FMN + H+ in the cytosol. FMNH2:NAD+ oxidoreductase (EC 1.5.1.-, 1.5.1.29, 1.5.1.39), encoded by ske:Sked_02120 or buo:BRPE64_CCDS02020 or nfa:NFA_28410.

Atrazine degradation
- Hydroxyatrazine + H2O + H+ <=> N-Isopropylammelide + Ethylamine in the cytosol. 4-(Ethylamino)-2-Hydroxy-6-(Isopropylamino)-1,3,5-Triazine Ethylaminohydrolase (EC 3.5.4.43, 3.5.99.3), encoded by lit:FPZ52_15265.
- 2-Chloro-4-hydroxy-6-amino-1,3,5-triazine + H2O <=> Ammelide + H+ + Cl- in the cytosol. 4-(Ethylamino)-2-Hydroxy-6-(Isopropylamino)-1,3,5-Triazine Ethylaminohydrolase (EC 3.5.99.3), encoded by lit:FPZ52_15265.

S-methyl-5'-thioadenosine degradation III
- H2O + H+ + 5-Methylthioadenosine <=> 5'-Deoxy-5'-methylthioinosine + NH3 in the cytosol. S-Methyl-5'-Thioadenosine Amidohydrolase (EC 3.5.4.31), encoded by sfu:Sfum_2961.

Ether lipid metabolism
- Plasmenylethanolamine + H2O <=> 2-Acyl-1-(1-alkenyl)-sn-glycero-3-phosphate + H+ + Aminoethanol in the cytosol. R07385 (EC 3.1.4.4), encoded by eba:ebA6946.

Biosynthesis of vancomycin group antibiotics
- dTDP-3-amino-2,3,6-trideoxy-D-threo-hexopyranos-4-ulose + S-Adenosyl-L-methionine => dTDP-3-amino-2,3,6-trideoxy-C-methyl-D-erythro-hexopyranos-4-ulose + S-Adenosyl-homocysteine + H+ in the cytosol. rxn04476, encoded by ahm:TL08_05820.

citrate lyase activation
- ATP + Dephospho-CoA <=> 2'-(5''-triphosphoribosyl)-3'-dephospho-CoA + Adenine in the cytosol. Atp:3'-Dephospho-Coa 5-Triphosphoribosyltransferase (EC 2.4.2.52, 2.7.8.25), encoded by auh:AWM75_07060.

flaviolin dimer and mompain biosynthesis
- 2 Flaviolin + NADPH + O2 + H+ => 3,8'-Biflaviolin + 2 H2O + NADP in the cytosol. flaviolin,NADPH:oxygen oxidoreductase (EC 1.14.21.7), encoded by sve:SVEN_0292 or slau:SLA_5576.
- 2 Flaviolin + NADPH + O2 + H+ => 3,3'-Biflaviolin + 2 H2O + NADP in the cytosol. flaviolin,NADPH:oxygen oxidoreductase (EC 1.14.21.7), encoded by sve:SVEN_0292 or slau:SLA_5576.

Lipoic acid metabolism
- Apoprotein + Octanoyl-ACP <=> Protein N6-(octanoyl)lysine + H+ + ACP in the cytosol. octanoyl-[acp]:protein N6-octanoyltransferase (EC 2.3.1.181), encoded by nfa:NFA_16870.

bile acid 7alpha-dehydroxylation
- 7alpha,12alpha-Dihydroxy-3-oxochol-4-enoate => 12alpha-Hydroxy-3-oxochola-4,6-dienoate + H2O in the cytosol. 7alpha,12alpha-dihydroxy-3-oxochol-4-enoate hydro-lyase (EC 4.2.1.106), encoded by ag:ACF20986 or ag:AAC45413.

Polyketide sugar unit biosynthesis
- dTDP-4-oxo-6-deoxy-D-glucose => dTDP 1-ester with (6R)-5,6-dihydro-4-hydroxy-6-methyl-5-oxo-2H-pyran + H2O in the cytosol. rxn04290 (EC 4.2.1.-), encoded by ag:ABV49606.
- dTDP-4-oxo-6-deoxy-D-glucose => dTDP-3,4-dioxo-2,6-dideoxy-D-glucose + H2O in the cytosol. rxn06929 (EC 4.2.1.-, 4.2.1.159), encoded by ag:ABV49606.

enterobacterial common antigen biosynthesis
- UDP-N-acetylglucosamine + Undecaprenylphosphate <=> Undecaprenyl diphospho N-acetyl-glucosamine + UMP in the cytosol. Udp-N-Acetyl-D-Glucosamine:Undecaprenyl-Phosphate N-Acetyl-D-Glucosamine Phosphotransferase (EC 2.7.8.33), encoded by nfa:NFA_10570.

patulin biosynthesis
- NADPH + Acetyl-CoA + 3 H+ + 3 Malonyl-CoA => 6-Methylsalicylate + H2O + NADP + 4 CoA + 3 CO2 in the cytosol. Acyl-Coa:Malonyl-Coa C-Acyltransferase (Decarboxylating, Oxoacyl-Reducing, Thioester-Hydrolysing And Cyclizing) (EC 2.3.1.165), encoded by myn:MyAD_18460.

Tropane, piperidine and pyridine alkaloid biosynthesis
- N-Methylputrescine + O2 => 1-Methylpyrrolinium + NH3 + H2O2 in the cytosol. Primary-Amine Oxidase (EC 1.4.3.21), encoded by nfa:NFA_27860.
- H2O + O2 + Cadaverine => 5-Aminopentanal + NH3 + H2O2 in the cytosol. Primary-Amine Oxidase (EC 1.4.3.21), encoded by nfa:NFA_27860.

rubber biosynthesis
- Isopentenyldiphosphate + Farnesyldiphosphate => trans,trans,cis-Geranylgeranyl diphosphate + PPi + H+ in the cytosol. Farnesyl Diphosphate:Isopentenyl Diphosphate Farnesyl Cistransferase (EC 2.5.1.-), no gene assigned.

L-methionine biosynthesis IV (archaea)
- 2 Reduced-ferredoxins + 3 H+ + H2S + L-Aspartate4-semialdehyde <=> 2 Oxidized-ferredoxins + H2O + Homocysteine in the cytosol. rxn41427_c (EC 2.8.1.m), no gene assigned.

poly(ribitol phosphate) wall teichoic acid biosynthesis I (B. subtilis)
- UDP-N-acetyl-D-mannosamine + Undecaprenyl diphospho N-acetyl-glucosamine <=> N-Acetyl-beta-D-mannosaminyl-1,4-N-acetyl-D- glucosaminyldiphosphoundecaprenol + UDP in the cytosol. Udp-N-Acetyl-D-Mannosamine:N-Acetyl-Beta-D-Glucosaminyldiphosphoundecaprenol Beta-1,4-N-Acetylmannosaminyltransferase (EC 2.4.1.187), no gene assigned.

iron reduction and absorption
- 2 Fe2+ [extracellular] <=> 2 Fe2+ [cytosol]. RXN-9458.ce, no gene assigned.

L-lysine biosynthesis I
- Pyruvate + L-Aspartate4-semialdehyde => Dihydrodipicolinate + 2 H2O + H+ in the cytosol. L-Aspartate-4-Semialdehyde Hydro-Lyase (Adding Pyruvate And Cyclizing) (EC 4.2.1.52), no gene assigned.

nitrogen fixation I (ferredoxin)
- 16 H2O + 16 ATP + N2 + 8 Reduced-ferredoxins <=> 16 ADP + 16 Phosphate + 2 NH3 + 6 H+ + H2 + 8 Oxidized-ferredoxins in the cytosol. NITROGENASE-RXN (EC 1.18.6.1), no gene assigned.